One subsystem of Gut microbiome atlas model msp_0271, a genome-scale metabolic model of [Eubacterium] sp. CAG:180 (metagenomic species pangenome msp_0271): 19 reactions.
The model file names no subsystems; reactions are grouped by the subsystem or pathway that their identifiers have in BiGG, VMH, KEGG or MetaCyc, so a group may be only a fragment of its pathway.

reaction | equation | compartment | EC | gene rule | PMID
UDPglucose 4-epimerase | UDP-glucose <=> UDP-galactose | cytosol | 5.1.3.2 | - | -
UDP-D-galactopyranose furanomutase | UDP-galactose <=> UDP-D-galacto-1,4-furanose | cytosol | 5.4.99.9 | - | -
UDPglucose:alpha-D-galactose-1-phosphate uridylyltransferase | UDP-glucose + D-Galactose 1-phosphate <=> UDP-galactose + Glucose-1-phosphate | cytosol | 2.7.7.12 | - | -
Galactosylglycerol galactohydrolase | H2O + Galactosylglycerol => Glycerol + Galactose | cytosol | 3.2.1.22 | - | -
ATP:D-galactose 1-phosphotransferase | ATP + Galactose => ADP + D-Galactose 1-phosphate | cytosol | 2.7.1.6 | - | -
1-alpha-D-Galactosyl-myo-inositol galactohydrolase | H2O + Galactinol => Galactose + L-Inositol | cytosol | 3.2.1.22 | - | -
Epimelibiose galactohydrolase | H2O + Epimelibiose => Galactose + D-Mannose | cytosol | 3.2.1.22 | - | -
Melibiitol galactohydrolase | H2O + Melibiitol => Galactose + Sorbitol | cytosol | 3.2.1.22 | - | -
ATP:D-tagatose-6-phosphate 1-phosphotransferase | ATP + D-Tagatose 6-phosphate => ADP + D-Tagatose 1,6-biphosphate | cytosol | 2.7.1.11, 2.7.1.144, 2.7.1.145, 2.7.1.56 | - | -
D-Tagatose 1,6-bisphosphate triosephosphate lyase | D-Tagatose 1,6-biphosphate <=> Glycerone-phosphate + Glyceraldehyde3-phosphate | cytosol | 4.1.2.40 | - | -
ITP:D-Tagatose 6-phosphate 1-phosphotransferase | ITP + D-Tagatose 6-phosphate <=> IDP + D-Tagatose 1,6-biphosphate | cytosol | 2.7.1.11 | - | -
CTP:D-Tagatose 6-phosphate 1-phosphotransferase | CTP + D-Tagatose 6-phosphate => CDP + D-Tagatose 1,6-biphosphate | cytosol | 2.7.1.11 | - | -
UTP:D-Tagatose 6-phosphate 1-phosphotransferase | UTP + D-Tagatose 6-phosphate => UDP + D-Tagatose 1,6-biphosphate | cytosol | 2.7.1.11 | - | -
ATP:2-dehydro-3-deoxy-galactonokinase | ATP + 2-Dehydro-3-deoxy-D-galactonate => ADP + 2-Dehydro-3-deoxy-D-galactonate 6-phosphate | cytosol | 2.7.1.58 | - | -
a-galactosidase (stachyose) | H2O + Stachyose => Galactose + Melitose | cytosol | 3.2.1.22 | - | -
Raffinose galactohydrolase | H2O + Melitose => Sucrose + Galactose | cytosol | 3.2.1.22 | - | -
alpha-D-Glucoside glucohydrolase | H2O + Sucrose => D-Glucose + D-Fructose | cytosol | 3.2.1.20, 3.2.1.26, 3.2.1.48 | - | -
rxn03838 | H2O + Manninotriose => Galactose + Melibiose | cytosol | 3.2.1.22 | - | -
alpha-D-Glucoside glucohydrolase | H2O + Melibiose => D-Glucose + Galactose | cytosol | 3.2.1.20, 3.2.1.22 | - | -

Subsystem: Galactose metabolism